Model Exported from COBRA Toolbox (emilpaulitz/PCM): PRPP synthesis
Organism: an organism or community that the file does not name
4 reactions and 4 genes.

1. R5P diphosphokinase (R5PDPK_h_EXP_1), EC 2.7.6.1
   Adenosine 5-triphosphate + D-Ribose 5-phosphate + 0.0332708 prot_G00266 → Adenosine 5-monophosphate + H+, proton + 5-Phosphoribosyl 1-pyrophosphate  (chloroplast)
   Genes: ATTanz_1_1G19560
   Rhea 15609, 15610; KEGG R01049; MetaNetX MNXR189826

2. R5P diphosphokinase (R5PDPK_h_EXP_2), EC 2.7.6.1
   Adenosine 5-triphosphate + D-Ribose 5-phosphate + 0.0322446 prot_G00178 → Adenosine 5-monophosphate + H+, proton + 5-Phosphoribosyl 1-pyrophosphate  (chloroplast)
   Genes: ATTanz_1_1G38780
   Rhea 15609, 15610; KEGG R01049; MetaNetX MNXR189826

3. R5P diphosphokinase (R5PDPK_h_EXP_3), EC 2.7.6.1
   Adenosine 5-triphosphate + D-Ribose 5-phosphate + 0.0325179 prot_G00449 → Adenosine 5-monophosphate + H+, proton + 5-Phosphoribosyl 1-pyrophosphate  (chloroplast)
   Genes: ATTanz_1_2G34650
   Rhea 15609, 15610; KEGG R01049; MetaNetX MNXR189826

4. R5P diphosphokinase (R5PDPK_h_EXP_4), EC 2.7.6.1
   Adenosine 5-triphosphate + D-Ribose 5-phosphate + 0.0317078 prot_G00494 → Adenosine 5-monophosphate + H+, proton + 5-Phosphoribosyl 1-pyrophosphate  (chloroplast)
   Genes: ATTanz_1_2G43760
   Rhea 15609, 15610; KEGG R01049; MetaNetX MNXR189826